Glycerolipid metabolism in Halorubrum lacusprofundi (strain ATCC 49239 / DSM 5036 / JCM 8891 / ACAM 34)
Subsystem of Path2Models BMID000000141623, a genome-scale metabolic model of Halorubrum lacusprofundi (strain ATCC 49239 / DSM 5036 / JCM 8891 / ACAM 34). It holds 8 reactions and 14 genes.
The model assigns no subsystems; reactions are grouped by the KEGG pathway of their KEGG reaction, so a group may be only a fragment of its pathway. Arrows are two-way because the pipeline did not curate directions.

1. ATP:glycerone phosphotransferase, EC 2.7.1.29
   H(+) + ADP + glycerone phosphate <-> ATP + glycerone  (intracellular)
   Genes: dhaK or dhaL or MetaCyc_GIWW_1486_MONOMER or MetaCyc_GIWW_1485_MONOMER

2. glycerol:NAD+ 2-oxidoreductase, EC 1.1.1.1, 1.1.1.14, 1.1.1.287, 1.1.1.6, 1.1.99.22
   H(+) + NADH(2-) + glycerone <-> NAD(+) + alditol  (intracellular)
   Genes: HLAC_RS10490 or MetaCyc_GIWW_2157_MONOMER

3. ATP:glycerol 3-phosphotransferase, EC 2.7.1.30
   H(+) + sn-glycerol 3-phosphate(2-) + ADP <-> ATP + alditol  (intracellular)
   Genes: glpK or MetaCyc_GIWW_1147_MONOMER

4. glycerol:NADP+ 2-oxidoreductase (glycerone-forming), EC 1.1.1.-, 1.1.1.156
   H(+) + glycerone + NADPH <-> NADP(+) + alditol  (intracellular)
   Genes: HLAC_RS10490

5. sn-glycerol-3-phosphate phosphohydrolase, EC 3.1.3.21
   H2O + sn-glycerol 3-phosphate(2-) <-> alditol + phosphate  (intracellular)
   Genes: glpK

6. D-Glyceraldehyde:NAD+ oxidoreductase, EC 1.2.1.3
   H2O + D-glyceraldehyde + NAD(+) <-> 2 H(+) + NADH(2-) + D-glycerate  (intracellular)
   Genes: HLAC_RS05705 or xacF or HLAC_RS15000 or MetaCyc_GIWW_3109_MONOMER

7. Digalactosyl-diacylglycerol galactohydrolase, EC 3.2.1.22
   3-[alpha-D-galactosyl-(1->6)-beta-D-galactosyl]-1,2-diacyl-sn-glycerol + H2O <-> D-galactopyranose + 1,2-diacyl-3-beta-D-galactosyl-sn-glycerol  (intracellular)
   Genes: HLAC_RS14185

8. ATP:1,2-diacylglycerol 3-phosphotransferase, EC 2.7.1.107
   H(+) + a 1,2-diacylglycerol-3-phosphate + ADP <-> ATP + 1,2-diacyl-sn-glycerol  (intracellular)
   Genes: MetaCyc_GIWW_1165_MONOMER